Organism: Bos taurus
Category: Metabolite Pathway / Metabolic
Propagated by homology from SMP0033877

## Description
A triglyceride (TG, triacylglycerol, TAG, or triacylglyceride) is an ester derived from glycerol and three fatty acids. Triglycerides are the main constituents of body fat in humans and other animals, as well as vegetable fat. They are also present in the blood to enable the bidirectional transference of adipose fat and blood glucose from the liver, and are a major component of human skin oils (Wikipedia). De novo biosynthesis of triglycerides is also known as the phosphatidic acid pathway, and it is mainly associated with the liver and adipose tissue. All membrane-localized enzymes are coloured dark green in the image. First, dihydroxyacetone phosphate (or glycerone phosphate) from glycolysis is used by the cytosolic enzyme glycerol-3-phosphate dehydrogenase [NAD(+)] to synthesize sn-glycerol 3-phosphate. Second, the mitochondrial outer membrane enzyme glycerol-3-phosphate acyltransferase esterifies an acyl-group to the sn-1 position of sn-glycerol 3-phosphate to form 1-acyl-sn-glycerol 3-phosphate (lysophosphatidic acid or LPA). The next three steps are localized to the endoplasmic reticulum membrane. The enzyme 1-acyl-sn-glycerol-3-phosphate acyltransferase converts LPA into phosphatidic acid (1,2-diacyl-sn-glycerol 3-phosphate) by esterifying an acyl-group to the sn-2 position of the glycerol backbone. Next, magnesium-dependent phosphatidate phosphatase catalyzes the conversion of phosphatidic acid into diacylglycerol. Last, the enzyme diacylglycerol O-acyltransferase synthesizes triacylglycerol from diacylglycerol and a fatty acyl-CoA.

## Reactions and transport
1. NADH + Dihydroxyacetone phosphate + Hydrogen Ion => NAD + Glycerol 3-phosphate; enzyme: Glycerol-3-phosphate dehydrogenase [NAD(+)], cytoplasmic (GPD1)
2. Eicosanoyl-CoA + Glycerol 3-phosphate => Coenzyme A + LPA(20:0/0:0); enzyme: Dihydroxyacetone phosphate acyltransferase (GNPAT)
3. Transport: LPA(20:0/0:0) [Mitochondrial Outer Membrane] => LPA(20:0/0:0) [Endoplasmic Reticulum Membrane]
4. LPA(20:0/0:0) + Docosanoyl-CoA => Coenzyme A + PA(20:0/22:0); enzyme: 1-acyl-sn-glycerol-3-phosphate acyltransferase alpha (AGPAT1)
5. Water + PA(20:0/22:0) => Phosphate + DG(20:0/22:0/0:0); enzyme: Lipin 1 (LPIN1)
6. Anteisoheptadecanoyl-CoA + DG(20:0/22:0/0:0) => Coenzyme A + TG(20:0/22:0/a-17:0); enzyme: Diacylglycerol O-acyltransferase 1 (DGAT1)

## Linked pathways
Glycolysis via Dihydroxyacetone phosphate

## Proteins
Glycerol-3-phosphate dehydrogenase [NAD(+)], cytoplasmic (GPD1, Q5EA88); Dihydroxyacetone phosphate acyltransferase (GNPAT, A4IF87); Lipin 1 (LPIN1, E1BPE8); Diacylglycerol O-acyltransferase 1 (DGAT1, Q8MK44); 1-acyl-sn-glycerol-3-phosphate acyltransferase alpha (AGPAT1, Q95JH2)

## Metabolites
Anteisoheptadecanoyl-CoA; Coenzyme A; DG(20:0/22:0/0:0); Dihydroxyacetone phosphate; Docosanoyl-CoA; Eicosanoyl-CoA; Glycerol 3-phosphate; Hydrogen Ion; LPA(20:0/0:0); NAD; NADH; PA(20:0/22:0); Phosphate; TG(20:0/22:0/a-17:0); Water

## References
PMID 8944226, PMID 16305752, PMID 11860120, PMID 19393038, PMID 11827942, PMID 12077321

Pathway: De Novo Triacylglycerol Biosynthesis TG(20:0/22:0/a-17:0) (SMP0109250, PW110293)